universe_cyanobacteria (cdanielmachado/carveme): Fatty Acid Degradation
Organism: an organism or community that the file does not name
10 reactions.
The model file names no subsystems; reactions are grouped by the subsystem or pathway that their identifiers have in BiGG, VMH, KEGG or MetaCyc, so a group may be only a fragment of its pathway.

reaction | equation | compartment | EC | gene rule | PMID
ACOAD1: Acyl-CoA dehydrogenase (butanoyl-CoA) | Crotonoyl-CoA + H+ + NADH -> Butanoyl-CoA + NAD+ | cytosol | 1.3.1.44, 1.3.1.9, 1.3.99.2 | - | -
BTCR | Butanoyl-CoA + NAD+ -> But-2-enoyl-coa + H+ + NADH | cytosol | - | - | -
BUTH | But-2-enoyl-coa + H2O <-> (S)-3-Hydroxybutanoyl-CoA | cytosol | - | - | -
HBCE: 3 hydroxyacyl CoA dehydratase  3 hydroxybutanoyl CoA | (S)-3-Hydroxybutanoyl-CoA <-> (R)-3-Hydroxybutyryl-CoA | cytosol | - | - | -
HBRCH: R hydroxy acyl CoA thioesterase  C40 | (R)-3-Hydroxybutyryl-CoA + H2O -> (R)-3-Hydroxybutanoate + CoA + H+ | cytosol | - | - | -
HBCH | (S)-3-Hydroxybutanoyl-CoA + 4 H+ -> Crotonyl-CoA + H2O | cytosol | - | - | -
ACOAD2: Acyl-CoA dehydrogenase (hexanoyl-CoA) | H+ + Trans-Hex-2-enoyl-CoA + NADH <-> Hexanoyl-CoA (n-C6:0CoA) + NAD+ | cytosol | 1.3.1.44 | - | -
ACOAD3: Acyl-CoA dehydrogenase (octanoyl-CoA) | NAD+ + Octanoyl-CoA (n-C8:0CoA) <-> H+ + NADH + Trans-Oct-2-enoyl-CoA | cytosol | 1.3.99.3 | - | -
FACOAL140: Fatty acid  CoA ligase  tetradecanoate | ATP + CoA + Tetradecanoate (n-C14:0) -> AMP + Diphosphate + Tetradecanoyl-CoA (n-C14:0CoA) | cytosol | - | - | -
ACOAD6: Acyl-CoA dehydrogenase (tetradecanoyl-CoA) | NAD+ + Tetradecanoyl-CoA (n-C14:0CoA) <-> H+ + NADH + Trans-Tetradec-2-enoyl-CoA | cytosol | 1.3.99.3 | - | -